One subsystem of AGORA2 Comamonas testosteroni S44, a genome-scale metabolic model of Comamonas testosteroni S44, version 2.01: 32 reactions and 21 genes.

1. glucosamine-1-phosphate N-acetyltransferase, EC 2.3.1.157
   Acetyl-CoA + D-Glucosamine 1-phosphate -> N-Acetyl-D-glucosamine 1-phosphate + Coenzyme A + proton  (cytosol)
   Genes: 563045.3.384_5_4.peg

2. glutamine synthetase (uaaAgld), EC 6.3.1.2
   ATP + Ammonium + Undecaprenyl-diphospho-N-acetylmuramoyl-(N-acetylglucosamine)-L-alanyl-D-glutamyl-L-lysyl-D-alanyl-D-alanine -> ADP + proton + hydrogenphosphate + Undecaprenyl-diphospho-N-acetylmuramoyl-(N-acetylglucosamine)-L-alanyl-D-glutaminyl-L-lysyl-D-alanyl-D-alanine  (cytosol)
   Genes: CTS44_RS06700

3. Hexadecanoyl(palmitoyl)-glycerol-3-phosphate O-acyltransferase
   Glycerol 3-phosphate + fa6coa,Iso-C16:0 CoA Isohexadecanoyl-CoA <-> 1-hexadecanoyl-sn-glycerol 3-phosphate + Coenzyme A  (cytosol)
   Genes: CTS44_RS05525 and CTS44_RS07450

4. phosphoglucosamine mutase, EC 5.4.2.10
   D-Glucosamine 1-phosphate <-> D-Glucosamine 6-phosphate  (cytosol)
   Genes: 563045.3.3120_3.peg or 563045.3.570_3.peg

5. Stearoyl-glycerol-3-phosphate O-acyltransferase
   Glycerol 3-phosphate + Stearoyl-CoA (n-C18:0CoA) -> 1-octadecanoyl-sn-glycerol 3-phosphate + Coenzyme A  (cytosol)
   Genes: CTS44_RS05525 and CTS44_RS07450

6. Tetradecanoyl-CoA(myristoyl)-glycerol-3-phosphate O-acyltransferase
   Glycerol 3-phosphate + Tetradecanoyl-CoA (n-C14:0CoA) <-> 1-tetradecanoyl-sn-glycerol 3-phosphate + Coenzyme A  (cytosol)
   Genes: CTS44_RS07450 and CTS44_RS05525

7. DTDP-4-Dehydrorhamnose 3, 5-Epimerase, EC 5.1.3.13
   dTDP-4-dehydro-6-deoxy-alpha-D-glucose(2-) -> dTDP-4-dehydro-6-deoxy-L-mannose(2-)  (cytosol)
   Genes: CTS44_RS17405

8. myristoyl-lipoteichoic acid synthesis (n=24), linked, N-acetylglucosamine substituted, EC 2.7.8.-
   Myristoyllipoteichoic acid (n=24), linked, unsubstituted + 24 UDP-N-acetyl-alpha-D-glucosamine(2-) <-> 24 proton + Myristoyllipoteichoic acid (n=24), linked, N-acetyl-D-glucosamine + 24 UDP  (cytosol)
   Genes: CTS44_RS17485

9. palmitoyl-lipoteichoic acid synthesis (n=24), linked, N-acetylglucosamine substituted, EC 2.7.8.-
   Palmitoyllipoteichoic acid (n=24), linked, unsubstituted + 24 UDP-N-acetyl-alpha-D-glucosamine(2-) <-> 24 proton + Palmitoyllipoteichoic acid (n=24), linked, N-acetyl-D-glucosamine + 24 UDP  (cytosol)
   Genes: CTS44_RS17485

10. stearoyl-lipoteichoic acid synthesis (n=24), linked, N-acetylglucosamine substituted, EC 2.7.8.-
   Stearoyllipoteichoic acid (n=24), linked, unsubstituted + 24 UDP-N-acetyl-alpha-D-glucosamine(2-) <-> 24 proton + Stearoyllipoteichoic acid (n=24), linked, N-acetyl-D-glucosamine + 24 UDP  (cytosol)
   Genes: CTS44_RS17485

11. anteisopentadecanoyl-lipoteichoic acid synthesis (n=24), linked, N-acetylglucosamine substituted, EC 2.7.8.-
   Anteisopentadecanoyllipoteichoic acid (n=24), linked, unsubstituted + 24 UDP-N-acetyl-alpha-D-glucosamine(2-) <-> Anteisopentadecanoyllipoteichoic acid (n=24), linked, N-acetyl-D-glucosamine + 24 proton + 24 UDP  (cytosol)
   Genes: CTS44_RS17485

12. anteisoheptadecanoyl-lipoteichoic acid synthesis (n=24), linked, N-acetylglucosamine substituted, EC 2.7.8.-
   Anteisoheptadecanoyllipoteichoic acid (n=24), linked, unsubstituted + 24 UDP-N-acetyl-alpha-D-glucosamine(2-) <-> Anteisoheptadecanoyllipoteichoic acid (n=24), linked, N-acetyl-D-glucosamine + 24 proton + 24 UDP  (cytosol)
   Genes: CTS44_RS17485

13. isotetradecanoyl-lipoteichoic acid synthesis (n=24), linked, N-acetylglucosamine substituted, EC 2.7.8.-
   Isotetradecanoyllipoteichoic acid (n=24), linked, unsubstituted + 24 UDP-N-acetyl-alpha-D-glucosamine(2-) <-> 24 proton + Isotetradecanoyllipoteichoic acid (n=24), linked, N-acetyl-D-glucosamine + 24 UDP  (cytosol)
   Genes: CTS44_RS17485

14. isopentadecanoyl-lipoteichoic acid synthesis (n=24), linked, N-acetylglucosamine substituted, EC 2.7.8.-
   Isopentadecanoyllipoteichoic acid (n=24), linked, unsubstituted + 24 UDP-N-acetyl-alpha-D-glucosamine(2-) <-> 24 proton + Isopentadecanoyllipoteichoic acid (n=24), linked, N-acetyl-D-glucosamine + 24 UDP  (cytosol)
   Genes: CTS44_RS17485

15. isohexadecanoyl-lipoteichoic acid synthesis (n=24), linked, N-acetylglucosamine substituted, EC 2.7.8.-
   Isohexadecanoyllipoteichoic acid (n=24), linked, unsubstituted + 24 UDP-N-acetyl-alpha-D-glucosamine(2-) <-> 24 proton + Isohexadecanoyllipoteichoic acid (n=24), linked, N-acetyl-D-glucosamine + 24 UDP  (cytosol)
   Genes: CTS44_RS17485

16. isoheptadecanoyl-lipoteichoic acid synthesis (n=24), linked, N-acetylglucosamine substituted, EC 2.7.8.-
   Isoheptadecanoyllipoteichoic acid (n=24), linked, unsubstituted + 24 UDP-N-acetyl-alpha-D-glucosamine(2-) <-> 24 proton + Isoheptadecanoyllipoteichoic acid (n=24), linked, N-acetyl-D-glucosamine + 24 UDP  (cytosol)
   Genes: CTS44_RS17485

17. UDP-N-acetylenolpyruvoylglucosamine reductase, EC 1.1.1.158
   proton + Nicotinamide adenine dinucleotide phosphate - reduced + UDP-N-acetyl-3-O-(1-carboxyvinyl)-D-glucosamine -> Nicotinamide adenine dinucleotide phosphate + UDP-N-acetylmuramate  (cytosol)
   Genes: CTS44_RS05485

18. UDP-N-acetylmuramoyl-L-alanine synthetase, EC 6.3.2.8
   L-alanine + ATP + UDP-N-acetylmuramate -> ADP + proton + hydrogenphosphate + UDP-N-acetylmuramoyl-L-alanine  (cytosol)
   Genes: CTS44_RS19610

19. UDP-N-acetylmuramoyl-L-alanyl-D-glutamate synthetase, EC 6.3.2.9
   ATP + D-Glutamate + UDP-N-acetylmuramoyl-L-alanine -> ADP + proton + hydrogenphosphate + UDP-N-acetylmuramoyl-L-alanyl-D-glutamate  (cytosol)
   Genes: CTS44_RS19625

20. UDP-N-acetylmuramoyl-L-alanyl-D-glutamyl-meso-2,6-diaminopimelate synthetase, EC 6.3.2.13
   meso-2,6-Diaminoheptanedioate + ATP + UDP-N-acetylmuramoyl-L-alanyl-D-glutamate -> ADP + proton + hydrogenphosphate + UDP-N-acetylmuramoyl-L-alanyl-D-gamma-glutamyl-meso-2,6-diaminopimelate  (cytosol)
   Genes: CTS44_RS19640

21. UDP-N-acetylmuramoyl-L-alanyl-D-glutamyl-meso-2,6-diaminopimeloyl-D-alanyl-D-alanine synthetase, EC 6.3.2.15
   D-Alanyl-D-alanine + ATP + UDP-N-acetylmuramoyl-L-alanyl-D-gamma-glutamyl-meso-2,6-diaminopimelate -> ADP + proton + hydrogenphosphate + UDP-N-acetylmuramoyl-L-alanyl-D-glutamyl-meso-2,6-diaminopimeloyl-D-alanyl-D-alanine  (cytosol)

22. phospho-N-acetylmuramoyl-pentapeptide-transferase (meso-2,6-diaminopimelate), EC 2.7.8.13
   Undecaprenyl phosphate + UDP-N-acetylmuramoyl-L-alanyl-D-glutamyl-meso-2,6-diaminopimeloyl-D-alanyl-D-alanine -> Undecaprenyl-diphospho-N-acetylmuramoyl-L-alanyl-D-glutamyl-meso-2,6-diaminopimeloyl-D-alanyl-D-alanine + UMP  (cytosol)
   Genes: CTS44_RS19630

23. UDP-N-acetylglucosamine-N-acetylmuramyl-(pentapeptide)pyrophosphoryl-undecaprenol N-acetylglucosamine transferase, EC 2.4.1.227
   UDP-N-acetyl-alpha-D-glucosamine(2-) + Undecaprenyl-diphospho-N-acetylmuramoyl-L-alanyl-D-glutamyl-meso-2,6-diaminopimeloyl-D-alanyl-D-alanine -> proton + Undecaprenyl-diphospho-N-acetylmuramoyl-(N-acetylglucosamine)-L-ala-D-glu-meso-2,6-diaminopimeloyl-D-ala-D-ala + UDP  (cytosol)
   Genes: CTS44_RS19615

24. glutamine synthetase (uaagmda), EC 6.3.1.2
   ATP + Ammonium + Undecaprenyl-diphospho-N-acetylmuramoyl-(N-acetylglucosamine)-L-ala-D-glu-meso-2,6-diaminopimeloyl-D-ala-D-ala -> ADP + proton + hydrogenphosphate + Undecaprenyl-diphospho-N-acetylmuramoyl-(N-acetylglucosamine)-L-alanyl-D-glutaminyl-meso-2,6-diaminopimeloyl-D-alanyl-D-alanine  (cytosol)
   Genes: CTS44_RS06700

25. Peptidoglycan subunit synthesis
   Peptidoglycan polymer (n-1 subunits) + proton + Undecaprenyl-diphospho-N-acetylmuramoyl-(N-acetylglucosamine)-L-ala-D-glu-meso-2,6-diaminopimeloyl-D-ala-D-ala -> Peptidoglycan polymer (n subunits) + Carbon dioxide + Undecaprenyl diphosphate  (cytosol)
   Genes: CTS44_RS02520 or CTS44_RS16550 or CTS44_RS13785

26. undecaprenyl-diphosphatase, EC 3.6.1.27
   Water + Undecaprenyl diphosphate -> proton + hydrogenphosphate + Undecaprenyl phosphate  (cytosol)
   Genes: CTS44_RS03590 or CTS44_RS20170

27. UDP-N-acetylglucosamine:undecaprenylphosphate N-acetylglucosamine -1-phosphate transferase, EC 2.7.8.33
   UDP-N-acetyl-alpha-D-glucosamine(2-) + Undecaprenyl phosphate -> UMP + Undecaprenyl diphospho N-acetyl-glucosamine  (cytosol)
   Genes: CTS44_RS17485

28. phospho-N-acetylmuramoyl-pentapeptide-transferase (gamma-glutamate), EC 2.7.8.13
   UDP-N-acetylmuramoyl-L-alanyl-gamma-D-glutamyl-L-lysyl-D-alanyl-D-alanine + Undecaprenyl phosphate -> Undecaprenyl-diphospho-N-acetylmuramoyl-L-alanyl-gamma-D-glutamyl-L-lysyl-D-alanyl-D-alanine + UMP  (cytosol)
   Genes: CTS44_RS19630

29. UDP-N-acetylglucosamine-N-acetylmuramyl-(pentapeptide)pyrophosphoryl-undecaprenol N-acetylglucosamine transferase, EC 2.4.1.227
   Undecaprenyl-diphospho-N-acetylmuramoyl-L-alanyl-gamma-D-glutamyl-L-lysyl-D-alanyl-D-alanine + UDP-N-acetyl-alpha-D-glucosamine(2-) -> proton + Undecaprenyl-diphospho-N-acetylmuramoyl-(N-acetylglucosamine)-L-alanyl-gamma-D-glutamyl-L-lysyl-D-alanyl-D-alanine + UDP  (cytosol)
   Genes: CTS44_RS19615

30. glutamine synthetase (uaaGgla), EC 6.3.1.2
   ATP + Ammonium + Undecaprenyl-diphospho-N-acetylmuramoyl-(N-acetylglucosamine)-L-alanyl-gamma-D-glutamyl-L-lysyl-D-alanyl-D-alanine -> ADP + proton + hydrogenphosphate + Undecaprenyl-diphospho-N-acetylmuramoyl-(N-acetylglucosamine)-L-alanyl-D-isoglutaminyl-L-lysyl-D-alanyl-D-alanine  (cytosol)
   Genes: CTS44_RS06700

31. Undecaprenyl diphosphate synthase, EC 2.5.1.31
   Farnesyl diphosphate + 8 Isopentenyl diphosphate -> 8 Diphosphate + Undecaprenyl diphosphate  (cytosol)
   Genes: CTS44_RS15615

32. URFGTT, EC 2.1.1.-
   2-Octaprenyl-6-methoxy-1,4-benzoquinone + S-Adenosyl-L-methionine -> 2-Octaprenyl-3-methyl-6-methoxy-1,4-benzoquinone + S-Adenosyl-L-homocysteine + proton  (cytosol)
   Genes: 563045.3.2338_13.peg

Genes: CTS44_RS17485, 563045.3.384_5_4.peg, CTS44_RS06700, CTS44_RS05525, CTS44_RS07450, CTS44_RS19630, CTS44_RS02520, CTS44_RS16550, CTS44_RS13785, 563045.3.3120_3.peg, 563045.3.570_3.peg, CTS44_RS17405, CTS44_RS19640, CTS44_RS19615, CTS44_RS19625, CTS44_RS19610, CTS44_RS05485, CTS44_RS03590, CTS44_RS20170, CTS44_RS15615, 563045.3.2338_13.peg

Subsystem: Cell wall biosynthesis